MEint2297 (celawson87/reverseEcology): Pentose phosphate pathway
Organism: an organism or community that the file does not name
8 reactions and 7 genes.
The model file names no subsystems; reactions are grouped by the subsystem or pathway that their identifiers have in BiGG, VMH, KEGG or MetaCyc, so a group may be only a fragment of its pathway.

1. ATP:D-ribose 5-phosphotransferase, EC 2.7.1.15
   ATP + D-Ribose <=> ribose-5-phosphate + ADP  (cytosol)
   Genes: MEint2297_CDS_2415

2. Sedoheptulose-7-phosphate:D-glyceraldehyde-3-phosphate, EC 2.2.1.1
   Sedoheptulose7-phosphate + Glyceraldehyde3-phosphate <=> ribose-5-phosphate + D-Xylulose5-phosphate  (cytosol)
   Genes: MEint2297_CDS_2099

3. ATP:D-ribose-5-phosphate pyrophosphotransferase, EC 2.7.6.1
   ATP + ribose-5-phosphate <=> AMP + PRPP  (cytosol)
   Genes: MEint2297_CDS_1475

4. D-Ribose-5-phosphate ketol-isomerase, EC 5.3.1.6
   ribose-5-phosphate <=> D-Ribulose5-phosphate  (cytosol)
   Genes: MEint2297_CDS_2483

5. D-Ribulose-5-phosphate 3-epimerase, EC 5.1.3.1
   D-Ribulose5-phosphate <=> D-Xylulose5-phosphate  (cytosol)
   Genes: MEint2297_CDS_1376

6. Deoxyribokinase, EC 2.7.1.15
   deoxyribose-5-phosphate + ADP <=> ATP + Thyminose  (cytosol)
   Genes: MEint2297_CDS_2415

7. 2-Deoxy-D-ribose-5-phosphate acetaldehyde-lyase, EC 4.1.2.4
   deoxyribose-5-phosphate <=> Glyceraldehyde3-phosphate + Acetaldehyde  (cytosol)
   Genes: MEint2297_CDS_2214

8. Sedoheptulose-7-phosphate:D-glyceraldehyde-3-phosphate, EC 2.2.1.2
   Sedoheptulose7-phosphate + Glyceraldehyde3-phosphate <=> D-fructose-6-phosphate + D-Erythrose4-phosphate  (cytosol)
   Genes: MEint2297_CDS_2387